Lysine biosynthesis in an organism or community that the file does not name
Subsystem of NP_bin_11_pep (JianfengLiu1/Biohydrogen_GEMs_iMeta), a genome-scale metabolic model of an organism or community that the file does not name. It holds 3 reactions.
The model file names no subsystems; reactions are grouped by the subsystem or pathway that their identifiers have in BiGG, VMH, KEGG or MetaCyc, so a group may be only a fragment of its pathway.

1. HCITI
   2 Hydroxybutane 1 2 4 tricarboxylate <-> Homoisocitrate C7H7O7  (cytosol)

2. HICITD
   Homoisocitrate C7H7O7 + NAD+ -> 2 Oxoadipate + CO2 + 3 H+ + NADH  (cytosol)

3. THDPS_2
   2,3,4,5-Tetrahydrodipicolinate + H2O + Succinyl-CoA -> CoA + N-Succinyl-2-L-amino-6-oxoheptanedioate  (cytosol)